Heme synthesis in Escherichia coli O26 H11 str CVM10224
Subsystem of AGORA2 Escherichia coli O26 H11 str CVM10224, a genome-scale metabolic model of Escherichia coli O26 H11 str CVM10224, version 2.01. It holds 9 reactions and 8 genes.

- Fe2+ + Protoporphyrin -> 2 H+ + Protoheme in the cytosol. Ferrochelatase, Cytosol, encoded by BC18_RS06340.
- Farnesyl diphosphate + H2O + Protoheme -> Heme O + Diphosphate in the cytosol. Heme O synthase (EC 2.5.1.-), encoded by BC18_RS21130.
- L-Glutamate 1-semialdehyde <-> 5-Amino-4-oxopentanoate in the cytosol. glutamate-1-semialdehyde aminotransferase (EC 5.4.3.8), encoded by BC18_RS21865.
- 2 5-Amino-4-oxopentanoate -> 2 H2O + H+ + Porphobilinogen in the cytosol. Porphobilinogen Synthase (EC 4.2.1.24), encoded by BC18_RS13585.
- H2O + 4 Porphobilinogen -> Hydroxymethylbilane + 4 Ammonium in the cytosol. Hydroxymethylbilane Synthase (EC 2.5.1.61, 4.3.1.8), encoded by BC18_RS16560.
- Hydroxymethylbilane -> H2O + Uroporphyrinogen III in the cytosol. Uroporphyrinogen-Iii Synthase (EC 4.2.1.75), encoded by BC18_RS16565.
- 4 H+ + Uroporphyrinogen III -> 4 CO2 + Coproporphyrinogen III in the cytosol. Uroporphyrinogen Decarboxylase (Uroporphyrinogen Iii) (EC 4.1.1.37), encoded by BC18_RS07760.
- Coproporphyrinogen III + 2 H+ + O2 -> 2 CO2 + 2 H2O + Protoporphyrinogen IX in the cytosol. Coproporphyrinogen Oxidase (O2 Required) (EC 1.3.3.3), encoded by BC18_RS25750.
- UroporphyrinogenI + 4 H+ -> 4 CO2 + Coproporphyrinogen I in the cytosol. uroporphyrinogen decarboxylase (uroporphyrinogen I) (EC 4.1.1.37), encoded by BC18_RS07760.

Genes: BC18_RS25750, BC18_RS06340, BC18_RS21865, BC18_RS21130, BC18_RS16560, BC18_RS13585, BC18_RS16565, BC18_RS07760